Fructose and mannose metabolism in Vibrio vulnificus (strain CMCP6)
Subsystem of Path2Models BMID000000141379, a genome-scale metabolic model of Vibrio vulnificus (strain CMCP6). It holds 16 reactions and 26 genes.
The model assigns no subsystems; reactions are grouped by the KEGG pathway of their KEGG reaction, so a group may be only a fragment of its pathway. Arrows are two-way because the pipeline did not curate directions.

1. D-fructose-1,6-bisphosphate D-glyceraldehyde-3-phosphate-lyase (glycerone-phosphate-forming) (MNXR2184_i), EC 4.1.2.13
   D-fructofuranose 1,6-bisphosphate(4-) ⇌ D-glyceraldehyde 3-phosphate + glycerone phosphate  (intracellular)
   Genes: VV1_1541 or MetaCyc_GIYM_1359_MONOMER

2. D-glyceraldehyde-3-phosphate aldose-ketose-isomerase (MNXR5115_i), EC 5.3.1.1
   glycerone phosphate ⇌ D-glyceraldehyde 3-phosphate  (intracellular)
   Genes: VV1_1343 or MetaCyc_GIYM_1203_MONOMER

3. D-Fructose 1-phosphate D-glyceraldehyde-3-phosphate-lyase (MNXR2185_i), EC 4.1.2.13
   D-glyceraldehyde + glycerone phosphate ⇌ D-fructofuranose 1-phosphate(2-)  (intracellular)
   Genes: VV1_1541 or MetaCyc_GIYM_1359_MONOMER

4. Protein-N(pai)-phosphohistidine:sugar N(pai)-phosphotransferase (MNXR59461_i), EC 2.7.1.69
   2 H(+) + Protein histidine + D-fructofuranose 1-phosphate(2-) ⇌ beta-D-fructofuranose + Protein N(pi)-phospho-L-histidine  (intracellular)
   Genes: VV2_0198 or VV2_0200 or VV2_1349 or VV2_1352 or VV2_1357

5. Protein-N(pai)-phosphohistidine:sugar N(pai)-phosphotransferase (MNXR35750_i), EC 2.7.1.69
   2 H(+) + Protein histidine + D-sorbitol-6-phosphate ⇌ D-mannitol + Protein N(pi)-phospho-L-histidine  (intracellular)
   Genes: VV1_0638

6. ATP:D-fructose 1-phosphotransferase (MNXR20480_i), EC 2.7.1.3
   H(+) + ADP + D-fructofuranose 1-phosphate(2-) ⇌ beta-D-fructofuranose + ATP  (intracellular)
   Genes: VV2_0198 or VV2_0200 or VV2_1349 or VV2_1352 or VV2_1357

7. ATP:D-fructose-1-phosphate 6-phosphotransferase (MNXR2301_i), EC 2.7.1.56
   H(+) + D-fructofuranose 1,6-bisphosphate(4-) + ADP ⇌ ATP + D-fructofuranose 1-phosphate(2-)  (intracellular)
   Genes: VV2_0199 or MetaCyc_GIYM_3081_MONOMER

8. ATP:D-fructose-6-phosphate 1-phosphotransferase (MNXR39694_i), EC 2.7.1.11
   H(+) + D-fructofuranose 1,6-bisphosphate(4-) + ADP ⇌ ATP + beta-D-fructofuranose 6-phosphate(2-)  (intracellular)
   Genes: VV1_1257 or VV1_0707 or VV1_1349 or MetaCyc_GIYM_1123_MONOMER

9. D-Fructose-1,6-bisphosphate 1-phosphohydrolase (MNXR39683_i), EC 3.1.3.11
   H2O + D-fructofuranose 1,6-bisphosphate(4-) ⇌ beta-D-fructofuranose 6-phosphate(2-) + phosphate  (intracellular)
   Genes: VV1_0707 or VV1_1349 or VV1_1257 or MetaCyc_GIYM_658_MONOMER or MetaCyc_GIYM_1208_MONOMER

10. D-Mannitol-1-phosphate:NAD+ 5-oxidoreductase (MNXR35749_i), EC 1.1.1.140, 1.1.1.17
   H(+) + NADH(2-) + beta-D-fructofuranose 6-phosphate(2-) ⇌ NAD(+) + D-sorbitol-6-phosphate  (intracellular)
   Genes: VV1_0639

11. D-mannose-6-phosphate aldose-ketose-isomerase (MNXR35641_i), EC 5.3.1.8
   beta-D-fructofuranose 6-phosphate(2-) ⇌ D-mannopyranose 6-phosphate(2-)  (intracellular)
   Genes: VV2_0515 or VV2_1348 or MetaCyc_GIYM_3366_MONOMER or MetaCyc_GIYM_4137_MONOMER

12. D-mannose 6-phosphate 1,6-phosphomutase (MNXR4351_i), EC 5.4.2.8
   alpha-D-mannose 1-phosphate(2-) ⇌ D-mannopyranose 6-phosphate(2-)  (intracellular)
   Genes: VV2_0569 or MetaCyc_GIYM_1494_MONOMER

13. diphosphate:D-fructose-6-phosphate 1-phosphotransferase (MNXR39690_i), EC 2.7.1.90
   H(+) + D-fructofuranose 1,6-bisphosphate(4-) + phosphate ⇌ diphosphate(3-) + beta-D-fructofuranose 6-phosphate(2-)  (intracellular)
   Genes: VV1_0707 or VV1_1257 or VV1_1349

14. GTP:alpha-D-mannose-1-phosphate guanylyltransferase (MNXR3412_i), EC 2.7.7.13
   H(+) + GTP + alpha-D-mannose 1-phosphate(2-) ⇌ diphosphate(3-) + GDP-alpha-D-mannose  (intracellular)

15. R03234 (MNXR59462_i), EC 1.1.1.-
   H(+) + NADPH + L-sorbose 1-phosphate ⇌ D-glucitol 6-phosphate + NADP(+)  (intracellular)
   Genes: VV1_2826

16. R02438 (MNXR15054_i)
   L-rhamnofuranose ⇌ L-rhamnopyranose  (intracellular)